AGORA2 Bacillus cereus BAG1X2 1: Galactose metabolism
Organism: Bacillus cereus BAG1X2 1
8 reactions and 28 genes.

1. 2-dehydro-3-deoxy-6-phosphogalactonate aldolase, EC 4.1.2.21
   2-Dehydro-3-deoxy-D-galactonate 6-phosphate ⇌ Glyceraldehyde 3-phosphate + Pyruvate  (cytosol)
   Genes: ICI_RS26815 or WP_016079502.1

2. Galactose-1-Phosphate Uridylyltransferase, EC 2.7.7.10, 2.7.7.64
   D-galactopyranose 1-phosphate + H+ + UTP ⇌ Diphosphate + UDP-D-galactose(2-)  (cytosol)
   Genes: ICI_RS00665

3. UDPglucose 4-Epimerase, EC 5.1.3.2
   UDPglucose ⇌ UDP-D-galactose(2-)  (cytosol)
   Genes: ICI_RS25260 or ICI_RS31155 or ICI_RS27650 or WP_016083744.1 or ICI_RS15625 or WP_016083629.1 or ICI_RS01040 or WP_016083557.1 or ICI_RS26230

4. UTP-Glucose-1-Phosphate Uridylyltransferase, EC 2.7.7.9
   D-Glucose 1-phosphate + H+ + UTP ⇌ Diphosphate + UDPglucose  (cytosol)
   Genes: ICI_RS23660 or ICI_RS25315 or ICI_RS27840 or WP_016079672.1 or WP_016082933.1 or WP_016079882.1

5. 3-Ketolactose galactohydrolase
   3-Ketolactose + H2O ⇌ 3-Keto-beta-D-galactose + beta D-glucose  (cytosol)
   Genes: ICI_RS01060 or ICI_RS11810 or WP_016080561.1 or ICI_RS01035

6. b-galactosidase, EC 3.2.1.23
   H2O + Lactose → D-Galactose + D-glucose  (cytosol)
   Genes: (ICI_RS01035 or ICI_RS11810 or ICI_RS01060 or WP_016080561.1) or (ICI_RS11810 or ICI_RS01060 or WP_016080561.1 or ICI_RS01035)

7. L-galactose:NAD+ 1-oxidoreductase
   L-Galactose + NAD+ ⇌ L-Galactono-1,4-lactone + H+ + NADH  (cytosol)
   Genes: WP_016081254.1 or WP_016080377.1 or WP_016083023.1 or WP_016080844.1 or WP_016079933.1

8. 1,4-Lactone hydroxyacylhydrolase
   1,4-Lactone + H2O ⇌ 4-Hydroxyacid + H+  (cytosol)
   Genes: WP_016079517.1

Genes: ICI_RS26815, WP_016079502.1, ICI_RS00665, ICI_RS23660, ICI_RS25315, ICI_RS27840, WP_016079672.1, WP_016082933.1, WP_016079882.1, ICI_RS01060, ICI_RS11810, WP_016080561.1, ICI_RS01035, WP_016081254.1, WP_016080377.1, WP_016083023.1, WP_016080844.1, WP_016079933.1, WP_016079517.1, ICI_RS25260, ICI_RS31155, ICI_RS27650, WP_016083744.1, ICI_RS15625, WP_016083629.1, ICI_RS01040, WP_016083557.1, ICI_RS26230